Pathway: Fatty acid biosynthesis - Helicobacter pylori Shi417
KEGG pathway hhr00061
Organism: Helicobacter pylori Shi417 (Prokaryotes > Bacteria > Campylobacterota > Helicobacter)
Projected from a reference pathway through KEGG orthologs, so not all of it need apply to this organism.
Class: Metabolism > Lipid metabolism

## Fatty acid biosynthesis, elongation (module M00083, complete in this genome)
(1) Acetyl-[acyl-carrier protein] + Malonyl-[acyl-carrier protein] => Acetoacetyl-[acp]. Acetyl-[acyl-carrier protein] + Malonyl-[acyl-carrier protein] <=> Acetoacetyl-[acp] + CO2 + Acyl-carrier protein (R04355, EC 2.3.1.179). Catalysed by 3-oxoacyl-[acyl-carrier-protein] synthase II: HPSH417_02675.
(2) Acetoacetyl-[acp] <=> (3R)-3-Hydroxybutanoyl-[acyl-carrier protein]. (3R)-3-Hydroxybutanoyl-[acyl-carrier protein] + NADP+ <=> Acetoacetyl-[acp] + NADPH + H+ (R04533, EC 1.1.1.100). Catalysed by 3-oxoacyl-[acyl-carrier protein] reductase: fabG (HPSH417_02690).
(3) (3R)-3-Hydroxybutanoyl-[acyl-carrier protein] <=> But-2-enoyl-[acyl-carrier protein]. (3R)-3-Hydroxybutanoyl-[acyl-carrier protein] <=> But-2-enoyl-[acyl-carrier protein] + H2O (R04428, EC 4.2.1.59). Catalysed by 3-hydroxyacyl-[acyl-carrier-protein] dehydratase: fabZ (HPSH417_06765).
(4) But-2-enoyl-[acyl-carrier protein] <=> Butyryl-[acp]. Butyryl-[acp] + NAD+ <=> But-2-enoyl-[acyl-carrier protein] + NADH + H+ (R04429, EC 1.3.1.9). Catalysed by enoyl-[acyl-carrier protein] reductase I: HPSH417_00975. Alternatively: Butyryl-[acp] + NADP+ <=> But-2-enoyl-[acyl-carrier protein] + NADPH + H+ (R04430, EC 1.3.1.10). Catalysed by enoyl-[acyl-carrier protein] reductase I: HPSH417_00975.
(5) Butyryl-[acp] + Malonyl-[acyl-carrier protein] => 3-Oxohexanoyl-[acp]. Butyryl-[acp] + Malonyl-[acyl-carrier protein] <=> 3-Oxohexanoyl-[acp] + CO2 + Acyl-carrier protein (R04952, EC 2.3.1.179). Catalysed by 3-oxoacyl-[acyl-carrier-protein] synthase II: HPSH417_02675.
(6) 3-Oxohexanoyl-[acp] <=> (3R)-3-Hydroxyhexanoyl-[acyl-carrier protein]. (3R)-3-Hydroxyhexanoyl-[acyl-carrier protein] + NADP+ <=> 3-Oxohexanoyl-[acp] + NADPH + H+ (R04953, EC 1.1.1.100). Catalysed by 3-oxoacyl-[acyl-carrier protein] reductase: fabG.
(7) (3R)-3-Hydroxyhexanoyl-[acyl-carrier protein] <=> trans-Hex-2-enoyl-[acp]. (3R)-3-Hydroxyhexanoyl-[acyl-carrier protein] <=> trans-Hex-2-enoyl-[acp] + H2O (R04954, EC 4.2.1.59). Catalysed by 3-hydroxyacyl-[acyl-carrier-protein] dehydratase: fabZ.
(8) trans-Hex-2-enoyl-[acp] <=> Hexanoyl-[acp]. Hexanoyl-[acp] + NAD+ <=> trans-Hex-2-enoyl-[acp] + NADH + H+ (R04955, EC 1.3.1.9). Catalysed by enoyl-[acyl-carrier protein] reductase I: HPSH417_00975. Alternatively: Hexanoyl-[acp] + NADP+ <=> trans-Hex-2-enoyl-[acp] + NADPH + H+ (R04956, EC 1.3.1.10). Catalysed by enoyl-[acyl-carrier protein] reductase I: HPSH417_00975.
(9) Hexanoyl-[acp] + Malonyl-[acyl-carrier protein] => 3-Oxooctanoyl-[acp]. Hexanoyl-[acp] + Malonyl-[acyl-carrier protein] <=> 3-Oxooctanoyl-[acp] + CO2 + Acyl-carrier protein (R04957, EC 2.3.1.179). Catalysed by 3-oxoacyl-[acyl-carrier-protein] synthase II: HPSH417_02675.
(10) 3-Oxooctanoyl-[acp] <=> (3R)-3-Hydroxyoctanoyl-[acyl-carrier protein]. (3R)-3-Hydroxyoctanoyl-[acyl-carrier protein] + NADP+ <=> 3-Oxooctanoyl-[acp] + NADPH + H+ (R04536, EC 1.1.1.100). Catalysed by 3-oxoacyl-[acyl-carrier protein] reductase: fabG.
(11) (3R)-3-Hydroxyoctanoyl-[acyl-carrier protein] <=> trans-Oct-2-enoyl-[acp]. (3R)-3-Hydroxyoctanoyl-[acyl-carrier protein] <=> trans-Oct-2-enoyl-[acp] + H2O (R04537, EC 4.2.1.59). Catalysed by 3-hydroxyacyl-[acyl-carrier-protein] dehydratase: fabZ.
(12) trans-Oct-2-enoyl-[acp] <=> Octanoyl-[acp]. Octanoyl-[acp] + NAD+ <=> trans-Oct-2-enoyl-[acp] + NADH + H+ (R04958, EC 1.3.1.9). Catalysed by enoyl-[acyl-carrier protein] reductase I: HPSH417_00975. Alternatively: Octanoyl-[acp] + NADP+ <=> trans-Oct-2-enoyl-[acp] + NADPH + H+ (R04959, EC 1.3.1.10). Catalysed by enoyl-[acyl-carrier protein] reductase I: HPSH417_00975.
(13) Octanoyl-[acp] + Malonyl-[acyl-carrier protein] => 3-Oxodecanoyl-[acp]. Octanoyl-[acp] + Malonyl-[acyl-carrier protein] <=> 3-Oxodecanoyl-[acp] + CO2 + Acyl-carrier protein (R04960, EC 2.3.1.179). Catalysed by 3-oxoacyl-[acyl-carrier-protein] synthase II: HPSH417_02675.
(14) 3-Oxodecanoyl-[acp] <=> (3R)-3-Hydroxydecanoyl-[acyl-carrier protein]. (3R)-3-Hydroxydecanoyl-[acyl-carrier protein] + NADP+ <=> 3-Oxodecanoyl-[acp] + NADPH (R04534, EC 1.1.1.100). Catalysed by 3-oxoacyl-[acyl-carrier protein] reductase: fabG.
(15) (3R)-3-Hydroxydecanoyl-[acyl-carrier protein] <=> trans-Dec-2-enoyl-[acp]. (3R)-3-Hydroxydecanoyl-[acyl-carrier protein] <=> trans-Dec-2-enoyl-[acp] + H2O (R04535, EC 4.2.1.59). Catalysed by 3-hydroxyacyl-[acyl-carrier-protein] dehydratase: fabZ.
(16) trans-Dec-2-enoyl-[acp] <=> Decanoyl-[acp]. Decanoyl-[acp] + NAD+ <=> trans-Dec-2-enoyl-[acp] + NADH + H+ (R04961, EC 1.3.1.9). Catalysed by enoyl-[acyl-carrier protein] reductase I: HPSH417_00975. Alternatively: Decanoyl-[acp] + NADP+ <=> trans-Dec-2-enoyl-[acp] + NADPH + H+ (R04962, EC 1.3.1.10). Catalysed by enoyl-[acyl-carrier protein] reductase I: HPSH417_00975.
(17) Decanoyl-[acp] + Malonyl-[acyl-carrier protein] => 3-Oxododecanoyl-[acp]. Decanoyl-[acp] + Malonyl-[acyl-carrier protein] <=> 3-Oxododecanoyl-[acp] + CO2 + Acyl-carrier protein (R04963, EC 2.3.1.179). Catalysed by 3-oxoacyl-[acyl-carrier-protein] synthase II: HPSH417_02675.
(18) 3-Oxododecanoyl-[acp] <=> (3R)-3-Hydroxydodecanoyl-[acyl-carrier protein]. (3R)-3-Hydroxydodecanoyl-[acyl-carrier protein] + NADP+ <=> 3-Oxododecanoyl-[acp] + NADPH + H+ (R04964, EC 1.1.1.100). Catalysed by 3-oxoacyl-[acyl-carrier protein] reductase: fabG.
(19) (3R)-3-Hydroxydodecanoyl-[acyl-carrier protein] <=> trans-Dodec-2-enoyl-[acp]. (3R)-3-Hydroxydodecanoyl-[acyl-carrier protein] <=> trans-Dodec-2-enoyl-[acp] + H2O (R04965, EC 4.2.1.59). Catalysed by 3-hydroxyacyl-[acyl-carrier-protein] dehydratase: fabZ.
(20) trans-Dodec-2-enoyl-[acp] <=> Dodecanoyl-[acyl-carrier protein]. Dodecanoyl-[acyl-carrier protein] + NAD+ <=> trans-Dodec-2-enoyl-[acp] + NADH + H+ (R04724, EC 1.3.1.9). Catalysed by enoyl-[acyl-carrier protein] reductase I: HPSH417_00975. Alternatively: Dodecanoyl-[acyl-carrier protein] + NADP+ <=> trans-Dodec-2-enoyl-[acp] + NADPH + H+ (R04725, EC 1.3.1.10). Catalysed by enoyl-[acyl-carrier protein] reductase I: HPSH417_00975.
(21) Dodecanoyl-[acyl-carrier protein] + Malonyl-[acyl-carrier protein] => 3-Oxotetradecanoyl-[acp]. Dodecanoyl-[acyl-carrier protein] + Malonyl-[acyl-carrier protein] <=> 3-Oxotetradecanoyl-[acp] + CO2 + Acyl-carrier protein (R04726, EC 2.3.1.179). Catalysed by 3-oxoacyl-[acyl-carrier-protein] synthase II: HPSH417_02675.
(22) 3-Oxotetradecanoyl-[acp] <=> (3R)-3-Hydroxytetradecanoyl-[acyl-carrier protein]. (3R)-3-Hydroxytetradecanoyl-[acyl-carrier protein] + NADP+ <=> 3-Oxotetradecanoyl-[acp] + NADPH + H+ (R04566, EC 1.1.1.100). Catalysed by 3-oxoacyl-[acyl-carrier protein] reductase: fabG.
(23) (3R)-3-Hydroxytetradecanoyl-[acyl-carrier protein] <=> trans-Tetradec-2-enoyl-[acp]. (3R)-3-Hydroxytetradecanoyl-[acyl-carrier protein] <=> trans-Tetradec-2-enoyl-[acp] + H2O (R04568, EC 4.2.1.59). Catalysed by 3-hydroxyacyl-[acyl-carrier-protein] dehydratase: fabZ.
(24) trans-Tetradec-2-enoyl-[acp] <=> Tetradecanoyl-[acp]. Tetradecanoyl-[acp] + NAD+ <=> trans-Tetradec-2-enoyl-[acp] + NADH + H+ (R04966, EC 1.3.1.9). Catalysed by enoyl-[acyl-carrier protein] reductase I: HPSH417_00975. Alternatively: Tetradecanoyl-[acp] + NADP+ <=> trans-Tetradec-2-enoyl-[acp] + NADPH + H+ (R04967, EC 1.3.1.10). Catalysed by enoyl-[acyl-carrier protein] reductase I: HPSH417_00975.
(25) Tetradecanoyl-[acp] + Malonyl-[acyl-carrier protein] => 3-Oxohexadecanoyl-[acp]. Tetradecanoyl-[acp] + Malonyl-[acyl-carrier protein] <=> 3-Oxohexadecanoyl-[acp] + CO2 + Acyl-carrier protein (R04968, EC 2.3.1.179). Catalysed by 3-oxoacyl-[acyl-carrier-protein] synthase II: HPSH417_02675.
(26) 3-Oxohexadecanoyl-[acp] <=> (3R)-3-Hydroxypalmitoyl-[acyl-carrier protein]. (3R)-3-Hydroxypalmitoyl-[acyl-carrier protein] + NADP+ <=> 3-Oxohexadecanoyl-[acp] + NADPH + H+ (R04543, EC 1.1.1.100). Catalysed by 3-oxoacyl-[acyl-carrier protein] reductase: fabG.
(27) (3R)-3-Hydroxypalmitoyl-[acyl-carrier protein] <=> trans-Hexadec-2-enoyl-[acp]. (3R)-3-Hydroxypalmitoyl-[acyl-carrier protein] <=> trans-Hexadec-2-enoyl-[acp] + H2O (R04544, EC 4.2.1.59). Catalysed by 3-hydroxyacyl-[acyl-carrier-protein] dehydratase: fabZ.
(28) trans-Hexadec-2-enoyl-[acp] <=> Hexadecanoyl-[acp]. Hexadecanoyl-[acp] + NAD+ <=> trans-Hexadec-2-enoyl-[acp] + NADH + H+ (R04969, EC 1.3.1.9). Catalysed by enoyl-[acyl-carrier protein] reductase I: HPSH417_00975. Alternatively: Hexadecanoyl-[acp] + NADP+ <=> trans-Hexadec-2-enoyl-[acp] + NADPH + H+ (R04970, EC 1.3.1.10). Catalysed by enoyl-[acyl-carrier protein] reductase I: HPSH417_00975.

## Fatty acid biosynthesis, initiation (module M00082, complete in this genome)
(1) Acetyl-CoA <=> Malonyl-CoA. ATP + Acetyl-CoA + HCO3- <=> ADP + Orthophosphate + Malonyl-CoA (R00742, EC 6.4.1.2). Catalysed by acetyl-CoA carboxylase, biotin carboxylase subunit: HPSH417_05115; acetyl-CoA carboxylase carboxyl transferase subunit alpha: HPSH417_02670; acetyl-CoA carboxylase carboxyl transferase subunit beta: HPSH417_04630; acetyl-CoA carboxylase biotin carboxyl carrier protein: HPSH417_05110.
(2) Malonyl-CoA => Malonyl-[acyl-carrier protein]. Malonyl-CoA + Acyl-carrier protein <=> CoA + Malonyl-[acyl-carrier protein] (R01626, EC 2.3.1.39). Catalysed by [acyl-carrier-protein] S-malonyltransferase: HPSH417_00430.
(3) From the substrate of step 1: Acetyl-CoA => Acetyl-[acyl-carrier protein]. Reaction R01624. No gene is listed for this step.
(4) Acetyl-[acyl-carrier protein] + Malonyl-[acyl-carrier protein] => Acetoacetyl-[acp]. Reaction R04355 (HPSH417_02675), as in step 1 of module M00083.
* Alternative to steps 3-4: Acetyl-CoA + Malonyl-[acyl-carrier protein] => Acetoacetyl-[acp]. Acetyl-CoA + Malonyl-[acyl-carrier protein] <=> Acetoacetyl-[acp] + CoA + CO2 (R10707, EC 2.3.1.180). Catalysed by 3-oxoacyl-[acyl-carrier-protein] synthase III: HPSH417_01010.

## Further reactions
* Acyl-[acyl-carrier protein] + Malonyl-[acyl-carrier protein] => 3-Oxoacyl-[acyl-carrier protein]. Acyl-[acyl-carrier protein] + Malonyl-[acyl-carrier protein] <=> 3-Oxoacyl-[acyl-carrier protein] + CO2 + Acyl-carrier protein (R02768, EC 2.3.1.179). Catalysed by 3-oxoacyl-[acyl-carrier-protein] synthase II: HPSH417_02675.
* 3-Oxoacyl-[acyl-carrier protein] <=> (3R)-3-Hydroxyacyl-[acyl-carrier protein]. (3R)-3-Hydroxyacyl-[acyl-carrier protein] + NADP+ <=> 3-Oxoacyl-[acyl-carrier protein] + NADPH + H+ (R02767, EC 1.1.1.100). Catalysed by 3-oxoacyl-[acyl-carrier protein] reductase: fabG.
* (3R)-3-Hydroxyacyl-[acyl-carrier protein] <=> trans-2,3-Dehydroacyl-[acyl-carrier protein]. (3R)-3-Hydroxyacyl-[acyl-carrier protein] <=> trans-2,3-Dehydroacyl-[acyl-carrier protein] + H2O (R10208, EC 4.2.1.59). Catalysed by 3-hydroxyacyl-[acyl-carrier-protein] dehydratase: fabZ.
* trans-2,3-Dehydroacyl-[acyl-carrier protein] <=> Acyl-[acyl-carrier protein]. Acyl-[acyl-carrier protein] + NAD+ <=> trans-2,3-Dehydroacyl-[acyl-carrier protein] + NADH + H+ (R01403, EC 1.3.1.9). Catalysed by enoyl-[acyl-carrier protein] reductase I: HPSH417_00975.
* trans-2,3-Dehydroacyl-[acyl-carrier protein] <=> Acyl-[acyl-carrier protein]. Acyl-[acyl-carrier protein] + NADP+ <=> trans-2,3-Dehydroacyl-[acyl-carrier protein] + NADPH + H+ (R01404, EC 1.3.1.10). Catalysed by enoyl-[acyl-carrier protein] reductase I: HPSH417_00975.
* Hexadecanoyl-[acp] + Malonyl-[acyl-carrier protein] => 3-Oxostearoyl-[acp]. Hexadecanoyl-[acp] + Malonyl-[acyl-carrier protein] <=> 3-Oxostearoyl-[acp] + Acyl-carrier protein + CO2 (R07762, EC 2.3.1.179). Catalysed by 3-oxoacyl-[acyl-carrier-protein] synthase II: HPSH417_02675.
* 3-Oxostearoyl-[acp] <=> (3R)-3-Hydroxyoctadecanoyl-[acyl-carrier protein]. 3-Oxostearoyl-[acp] + NADPH + H+ <=> (3R)-3-Hydroxyoctadecanoyl-[acyl-carrier protein] + NADP+ (R07763, EC 1.1.1.100). Catalysed by 3-oxoacyl-[acyl-carrier protein] reductase: fabG.
* (3R)-3-Hydroxyoctadecanoyl-[acyl-carrier protein] <=> (2E)-Octadecenoyl-[acp]. (3R)-3-Hydroxyoctadecanoyl-[acyl-carrier protein] <=> (2E)-Octadecenoyl-[acp] + H2O (R07764, EC 2.3.1.-, 4.2.1.-). Catalysed by 3-hydroxyacyl-[acyl-carrier-protein] dehydratase: fabZ.
* (2E)-Octadecenoyl-[acp] <=> Octadecanoyl-[acyl-carrier protein]. (2E)-Octadecenoyl-[acp] + NADH + H+ <=> Octadecanoyl-[acyl-carrier protein] + NAD+ (R07765, EC 1.3.1.9). Catalysed by enoyl-[acyl-carrier protein] reductase I: HPSH417_00975.

## Other genes on the map
* acpP (HPSH417_02685): acyl carrier protein [K02078]

## Modules complete in this genome
* Fatty acid biosynthesis, initiation (M00082)
* Fatty acid biosynthesis, elongation (M00083)
